A KEGG organism pathway
Organism: Treponema pallidum subsp. pallidum Chicago (Prokaryotes > Bacteria > Spirochaetota > Treponema)
Projected from a reference pathway through KEGG orthologs, so not all of it need apply to this organism.

## Reaction sequence 1
(1) Acetyl-CoA <=> Acetyl phosphate. Acetyl-CoA + Orthophosphate <=> CoA + Acetyl phosphate (R00230, EC 2.3.1.8). Catalysed by phosphate acetyltransferase: pta (TPChic_0094).
(2) Acetyl phosphate <=> Acetate. ATP + Acetate <=> ADP + Acetyl phosphate (R00315, EC 2.7.2.1). Catalysed by acetate kinase: ackA (TPChic_0476).

## Further reactions
* Pyruvate <=> Acetyl-CoA. 2 Reduced ferredoxin + Acetyl-CoA + CO2 + 2 H+ <=> 2 Oxidized ferredoxin + Pyruvate + CoA (R01196, EC 1.2.7.1). Catalysed by pyruvate-ferredoxin/flavodoxin oxidoreductase: nifJ (TPChic_0939).
* Pyruvate <=> Acetyl-CoA. Pyruvate + CoA + Oxidized flavodoxin <=> Acetyl-CoA + CO2 + Reduced flavodoxin (R10866, EC 1.2.8.1). Catalysed by pyruvate-ferredoxin/flavodoxin oxidoreductase: nifJ.
* Pyruvate <=> Phosphoenolpyruvate. ATP + Pyruvate + Orthophosphate <=> AMP + Phosphoenolpyruvate + Diphosphate (R00206, EC 2.7.9.1). Catalysed by pyruvate, orthophosphate dikinase: TPChic_0746.
* (R)-Lactate <=> Pyruvate. (R)-Lactate + NAD+ <=> Pyruvate + NADH + H+ (R00704, EC 1.1.1.28). Catalysed by D-lactate dehydrogenase: TPChic_0037.
* Oxaloacetate <=> Phosphoenolpyruvate. GTP + Oxaloacetate <=> GDP + Phosphoenolpyruvate + CO2 (R00431, EC 4.1.1.32). Catalysed by phosphoenolpyruvate carboxykinase (GTP): TPChic_0122.
* Oxaloacetate <=> Phosphoenolpyruvate. ITP + Oxaloacetate <=> IDP + Phosphoenolpyruvate + CO2 (R00726, EC 4.1.1.32). Catalysed by phosphoenolpyruvate carboxykinase (GTP): TPChic_0122.
* Oxaloacetate => Pyruvate. Oxaloacetate + 2 Sodium cation <=> Pyruvate + CO2 + 2 Sodium cation (R12212, EC 7.2.4.2). Catalysed by oxaloacetate decarboxylase (Na+ extruding) subunit alpha: oadA (TPChic_0056); oxaloacetate decarboxylase (Na+ extruding) subunit gamma: TPChic_0055; carboxybiotin decarboxylase: TPChic_0057.

## Compounds on the reference map, across all species
Pyruvate; Acetyl-CoA; Acetate; Oxaloacetate; Succinate; Formate; Thiamin diphosphate; Phosphoenolpyruvate; Malonyl-CoA; Acetaldehyde; Fumarate; (S)-Malate; (S)-Lactate; Acetyl phosphate; (R)-Lactate; Acetoacetyl-CoA; (S)-Lactaldehyde; Ethanol; Methylglyoxal; (R)-Lactaldehyde; (R)-2-Hydroxybutane-1,2,4-tricarboxylate; (R)-2-Ethylmalate; alpha-Isopropylmalate; Acetylenedicarboxylate; (R)-S-Lactoylglutathione; 2-Hydroxyethylenedicarboxylate; 2-(alpha-Hydroxyethyl)thiamine diphosphate; Acetyl adenylate; 2-Propylmalate; Enzyme N6-(lipoyl)lysine; Enzyme N6-(dihydrolipoyl)lysine; [Dihydrolipoyllysine-residue acetyltransferase] S-acetyldihydrolipoyllysine

This pathway is Pyruvate metabolism - Treponema pallidum subsp. pallidum Chicago.
KEGG pathway tph00620
Class: Metabolism > Carbohydrate metabolism

## Modules complete in this genome
* Phosphate acetyltransferase-acetate kinase pathway, acetyl-CoA => acetate (M00579)
* Pyruvate oxidation, pyruvate => acetyl-CoA (M00307)

## Related pathways
* Glycolysis / Gluconeogenesis; Citrate cycle (TCA cycle); Fatty acid biosynthesis; Alanine, aspartate and glutamate metabolism; Lysine biosynthesis; Glyoxylate and dicarboxylate metabolism; Propanoate metabolism; Butanoate metabolism; Nicotinate and nicotinamide metabolism
